GCF_009874055.1 (pascalaldo/bigg_models_data): Amino Acid Metabolism
Organism: an organism or community that the file does not name
28 reactions and 6 genes.
The model file names no subsystems; reactions are grouped by the subsystem or pathway that their identifiers have in BiGG, VMH, KEGG or MetaCyc, so a group may be only a fragment of its pathway.

1. Aminopeptidase (AMPEP1)
   Gly asn L + H2O <-> L-Asparagine + Glycine  (cytosol)
   Genes: CLOINNGCF_009874055_21370

2. Aminopeptidase (AMPEP10)
   Gly asp L + H2O <-> L-Aspartate + Glycine  (cytosol)
   Genes: CLOINNGCF_009874055_21370

3. Aminopeptidase (AMPEP13)
   Ala L asp L + H2O <-> L-Alanine + L-Aspartate  (cytosol)
   Genes: CLOINNGCF_009874055_21370

4. L-alanine dehydrogenase (ALAD_L), EC 1.4.1.1
   L-Alanine + H2O + Nicotinamide adenine dinucleotide -> H+ + Nicotinamide adenine dinucleotide - reduced + Ammonium + Pyruvate  (cytosol)
   Genes: CLOINNGCF_009874055_06380

5. Aminopeptidase (AMPEP12)
   Ala-Gln + H2O <-> L-Alanine + L-Glutamine  (cytosol)
   Genes: CLOINNGCF_009874055_21370

6. Aminopeptidase (AMPEP14)
   H2O + H+ + Met L ala L C8H16N2O3S <-> L-Alanine + L-Methionine  (cytosol)
   Genes: CLOINNGCF_009874055_21370

7. Aminopeptidase (AMPEP2)
   Ala-L-Thr-L + H2O <-> L-Alanine + L-Threonine  (cytosol)
   Genes: CLOINNGCF_009874055_21370

8. Aminopeptidase (AMPEP4)
   L-alanylglycine + H2O <-> L-Alanine + Glycine  (cytosol)
   Genes: CLOINNGCF_009874055_21370

9. Aminopeptidase (AMPEP5)
   Ala L glu L + H2O <-> L-Alanine + L-Glutamate  (cytosol)
   Genes: CLOINNGCF_009874055_21370

10. Aminopeptidase (AMPEP6)
   Ala-Leu + H2O <-> L-Alanine + L-Leucine  (cytosol)
   Genes: CLOINNGCF_009874055_21370

11. Aminopeptidase (AMPEP7)
   Ala-His + H2O <-> L-Alanine + L-Histidine  (cytosol)
   Genes: CLOINNGCF_009874055_21370

12. Gly-Leu aminopeptidase (GLYLEUAP)
   Gly-Leu + H2O <-> Glycine + L-Leucine + H+  (cytosol)
   Genes: CLOINNGCF_009874055_21370

13. Aminopeptidase (AMPEP3)
   Gly-Gln + H2O <-> L-Glutamine + Glycine  (cytosol)
   Genes: CLOINNGCF_009874055_21370

14. Carbamoyl-phosphate synthase (glutamine-hydrolysing) (CBPS_1)
   2 ATP + L-Glutamine + H2O + Bicarbonate -> 2 ADP + Carbamoyl phosphate + L-Glutamate + 2 H+ + Phosphate  (cytosol)
   Genes: CLOINNGCF_009874055_00415 and CLOINNGCF_009874055_00450

15. Aminopeptidase (AMPEP8)
   Gly glu L + H2O <-> L-Glutamate + Glycine  (cytosol)
   Genes: CLOINNGCF_009874055_21370

16. Ornithine transacetylase (ORNTAC), EC 2.3.1.35
   N2-Acetyl-L-ornithine + L-Glutamate <-> N-Acetyl-L-glutamate + Ornithine  (cytosol)
   Genes: CLOINNGCF_009874055_00090

17. Aminopeptidase (AMPEP9)
   Gly-Met + H2O <-> Glycine + L-Methionine  (cytosol)
   Genes: CLOINNGCF_009874055_21370

18. Gly-Cys aminopeptidase (GLYCYSAP)
   Gly-Cys + H2O <-> L-Cysteine + Glycine + H+  (cytosol)
   Genes: CLOINNGCF_009874055_21370

19. Gly-Phe aminopeptidase (GLYPHEAP)
   Gly-Phe + H2O <-> Glycine + L-Phenylalanine + H+  (cytosol)
   Genes: CLOINNGCF_009874055_21370

20. Gly-Try aminopeptidase (GLYTYRAP)
   Gly-Tyr + H2O <-> Glycine + L-Tyrosine + H+  (cytosol)
   Genes: CLOINNGCF_009874055_21370

21. Phospho-threonine phosphatase (PTHRP)
   H2O + L-Threonine O-3-phosphate <-> Phosphate + L-Threonine  (cytosol)
   Genes: CLOINNGCF_009874055_11510

22. L-Aspartate 2-oxoglutarate aminotransferase (LASP2OA)
   L-Arogenate + Oxaloacetate <-> L-Aspartate + Prephenate + H+  (cytosol)

23. Aminopeptidase (AMPEP11)
   Gly pro L C7H12N2O3 + H2O -> Glycine + H+ + L-Proline  (cytosol)
   Genes: CLOINNGCF_009874055_21370

24. Aminopeptidase (AMPEP15)
   H2O + Proline-histidine-glutamine tripeptide -> L-Glutamate + L-Histidine + L-Proline  (cytosol)
   Genes: CLOINNGCF_009874055_21370

25. Aminopeptidase (AMPEP16)
   H2O + Lysine-glutamine-glycine tripeptide -> L-Glutamate + Glycine + L-Lysine  (cytosol)
   Genes: CLOINNGCF_009874055_21370

26. Aminopeptidase (AMPEP17)
   Glycine-glycine-glutamine tripeptide + H2O -> L-Glutamine + 2 Glycine  (cytosol)
   Genes: CLOINNGCF_009874055_21370

27. Aminopeptidase (AMPEP18)
   H2O + Serine-glutamine-glycine tripeptide -> L-Glutamate + Glycine + L-Serine  (cytosol)
   Genes: CLOINNGCF_009874055_21370

28. Shikimate kinase (SHKK_1)
   ATP + Shikimate -> ADP + Shikimate 5-phosphate + H+  (cytosol)